Primary bile acid biosynthesis in [Eubacterium] sp. Marseille-P5640 (metagenomic species pangenome msp_0479)
Subsystem of Gut microbiome atlas model msp_0479, a genome-scale metabolic model of [Eubacterium] sp. Marseille-P5640 (metagenomic species pangenome msp_0479). It holds 4 reactions.
The model file names no subsystems; reactions are grouped by the subsystem or pathway that their identifiers have in BiGG, VMH, KEGG or MetaCyc, so a group may be only a fragment of its pathway.

1. Taurocholate amidohydrolase (rxn02015), EC 3.5.1.24
   H2O + Taurocholate <-> Taurine + Cholate  (cytosol)

2. chenodeoxycholoyltaurine amidohydrolase (rxn02796), EC 3.5.1.24, 3.5.1.74
   H2O + Taurochenodeoxycholate <-> Taurine + Chenodiol  (cytosol)

3. Glycochenodeoxycholate amidohydrolase (rxn02795), EC 3.5.1.24
   H2O + Glycochenodeoxycholate <-> Glycine + Chenodiol  (cytosol)

4. Glycocholate amidohydrolase (rxn04068), EC 3.5.1.24
   H2O + Glycocholate <-> Glycine + Cholate  (cytosol)